iCN718 strain model 470.2908: PRO transport
Organism: Acinetobacter baumannii strain 470.2908
3 reactions and 4 genes.

reaction | equation | compartment | EC | gene rule | PMID
L-proline transport via ABC system | ATP C10H12N5O13P3 [cytosol] + H2O [cytosol] + L-Proline [extracellular space] → ADP C10H12N5O10P2 [cytosol] + H+ [cytosol] + Phosphate [cytosol] + L-Proline [cytosol] | several | - | ABAYE3090 | -
L proline reversible transport via proton symport | H+ [extracellular space] + L-Proline [extracellular space] → H+ [cytosol] + L-Proline [cytosol] | several | - | ABAYE1328 or ABAYE2834 | -
Na+/Proline-L symporter | Sodium [extracellular space] + L-Proline [extracellular space] → Sodium [cytosol] + L-Proline [cytosol] | several | - | ABAYE2105 | -

Genes: ABAYE3090, ABAYE1328, ABAYE2834, ABAYE2105